Staphylococcus aureus subsp. aureus N315 (matthiaskoenig/cy3sbml): Transport, extracellular
Organism: Staphylococcus aureus subsp. aureus N315
28 reactions and 23 genes.
The model file names no subsystems; reactions are grouped by the subsystem or pathway that their identifiers have in BiGG, VMH, KEGG or MetaCyc, so a group may be only a fragment of its pathway.

reaction | equation | compartment | EC | gene rule | PMID
ACNAMt2: N-acetylneuraminate proton symport | N-Acetylneuraminate [extracellular] + H+ [extracellular] => H+ [cytosol] + N-Acetylneuraminate [cytosol] | several | - | SA_RS03085 | -
AKGMAL: R alpha ketoglutaratemalate - transporter | 2-Oxoglutarate [cytosol] + L-Malate [extracellular] <=> L-Malate [cytosol] + 2-Oxoglutarate [extracellular] | several | - | SA_RS14220 | -
ALAt2r: R L alanine reversible transport via proton - symport | L-Alanine [extracellular] + H+ [extracellular] <=> H+ [cytosol] + L-Alanine [cytosol] | several | - | SA_RS06765 or SA_RS04925 | -
BTNt2i: R Biotin - uptake | H+ [extracellular] + Biotin [extracellular] => Biotin [cytosol] + H+ [cytosol] | several | - | - | -
CHLt2: R choline transport via proton - symport | Choline [extracellular] + H+ [extracellular] <=> H+ [cytosol] + Choline [cytosol] | several | - | SA_RS13780 | -
CO2t: R CO2 transporter via - diffusion | CO2 [extracellular] <=> CO2 [cytosol] | several | - | - | -
CYTDt4: cytidine transport in via sodium symport | Cytidine [extracellular] + Sodium [extracellular] => Sodium [cytosol] + Cytidine [cytosol] | several | - | SA_RS03445 or SA_RS01745 or SA_RS02820 | -
D_LACt2: R D lactate transport via proton - symport | D-Lactate [extracellular] + H+ [extracellular] <=> H+ [cytosol] + D-Lactate [cytosol] | several | - | - | -
ETOHt: R ethanol reversible - transport | Ethanol [extracellular] <=> Ethanol [cytosol] | several | - | - | -
GLUt2r_copy1: L glutamate transport via proton symport  reversible | H+ [extracellular] + L-Glutamate [extracellular] => L-Glutamate [cytosol] + H+ [cytosol] | several | - | SA_RS12470 | -
GLUt2r_copy2: L glutamate transport via proton symport  reversible | H+ [extracellular] + L-Glutamate [extracellular] <=> L-Glutamate [cytosol] + H+ [cytosol] | several | - | SA_RS12470 or SA_RS12265 | -
GLYALDt: Glyceraldehyde facilitated diffusion | D-Glyceraldehyde [extracellular] <=> D-Glyceraldehyde [cytosol] | several | - | SA_RS06440 | -
GLYCt: R glycerol transport via - channel | Glycerol [cytosol] <=> Glycerol [extracellular] | several | - | SA_RS06440 | -
GUAt2r: R guanine reversible transport via proton - symport | H+ [extracellular] + Guanine [extracellular] => Guanine [cytosol] + H+ [cytosol] | several | - | - | -
H2Ot: R H2O transport via - diffusion | H2O [extracellular] <=> H2O [cytosol] | several | - | - | -
Kt2r: R potassium reversible transport-via proton - symport | potassium [extracellular] + H+ [extracellular] <=> H+ [cytosol] + potassium [cytosol] | several | - | SA_RS05320 | -
LYSt2r: R L lysine reversible transport via proton - symport | L-Lysine [extracellular] + H+ [extracellular] <=> H+ [cytosol] + L-Lysine [cytosol] | several | - | SA_RS06640 or SA_RS08475 | -
L_LACt2r: R L lactate reversible transport via proton - symport | L-Lactate [extracellular] + H+ [extracellular] <=> H+ [cytosol] + L-Lactate [cytosol] | several | - | SA_RS12380 or SA_RS00685 | -
NACt: R Nicotinic acid - transport | Nicotinate [extracellular] => Nicotinate [cytosol] | several | - | - | -
NAt3_15: sodium proton antiporter (H:NA is 1.5) | 2 Sodium [cytosol] + 3 H+ [extracellular] => 3 H+ [cytosol] + 2 Sodium [extracellular] | several | - | SA_RS03370 or SA_RS12785 or SA_RS04585 | -
NCAMUP: Nicotinamide acid uptake | Nicotinamide [extracellular] => Nicotinamide [cytosol] | several | - | - | -
O2t: R o2 - transport-diffusion | O2 [extracellular] => O2 [cytosol] | several | - | - | -
PROt4: Na+/Proline-L symporter | L-Proline [extracellular] + Sodium [extracellular] => Sodium [cytosol] + L-Proline [cytosol] | several | - | SA_RS09865 | -
PTRCORNt7: putrescine/ornithine antiporter | Putrescine [extracellular] + Ornithine [cytosol] <=> Ornithine [extracellular] + Putrescine [cytosol] | several | - | SA_RS07200 | -
THMDt4: thymidine transport in via sodium symport | Thymidine [extracellular] + Sodium [extracellular] => Thymidine [cytosol] + Sodium [cytosol] | several | - | SA_RS03445 or SA_RS01745 or SA_RS02820 | -
UREAt: Urea transport via facilitate diffusion | Urea [extracellular] <=> Urea [cytosol] | several | - | SA_RS06440 or SA_RS11960 | -
URIt4: uridine transport in via sodium symport | Uridine [extracellular] + Sodium [extracellular] => Sodium [cytosol] + Uridine [cytosol] | several | - | SA_RS03445 or SA_RS01745 or SA_RS02820 | -
XANt: R xanthine reversible - transport | Xanthine [extracellular] <=> Xanthine [cytosol] | several | - | SA_RS02140 | -